One subsystem of AGORA2 Streptococcus pneumoniae SPAR95, a genome-scale metabolic model of Streptococcus pneumoniae SPAR95, version 2.01: 4 reactions and 4 genes.

1. Adenine Phosphoribosyltransferase, EC 2.4.2.7, 2.4.2.8
   Adenine + 5-Phospho-alpha-D-ribose 1-diphosphate → AMP + Diphosphate  (cytosol)
   Genes: SPAR95_RS10405

2. Guanine Phosphoribosyltransferase, EC 2.4.2.22, 2.4.2.7, 2.4.2.8
   Guanine + 5-Phospho-alpha-D-ribose 1-diphosphate → GMP + Diphosphate  (cytosol)
   Genes: SPAR95_RS14005

3. Hypoxanthine Phosphoribosyltransferase (Hypoxanthine), EC 2.4.2.8
   Hypoxanthine + 5-Phospho-alpha-D-ribose 1-diphosphate → IMP + Diphosphate  (cytosol)
   Genes: SPAR95_RS14005

4. uracil phosphoribosyltransferase, EC 2.4.2.9
   5-Phospho-alpha-D-ribose 1-diphosphate + uracil → Diphosphate + UMP  (cytosol)
   Genes: SPAR95_RS08540 and (SPAR95_RS08540 or SPAR95_RS06665)

Subsystem: Nucleotide salvage pathway